Pseudomonas_E_iridis_S13_bc10__testmultiplegenomes_RAST_fbamodel_SEED_model (TheMEMOLab/SalmonMicrobialGenomeAtlas_SMGA): Cysteine and methionine metabolism
Organism: an organism or community that the file does not name
25 reactions and 34 genes.
The model file names no subsystems; reactions are grouped by the subsystem or pathway that their identifiers have in BiGG, VMH, KEGG or MetaCyc, so a group may be only a fragment of its pathway.

1. acetyl CoA L serine O acetyltransferase, EC 2.3.1.30
   Acetyl-CoA + L-Serine -> CoA + O-Acetyl-L-serine  (cytosol_0)
   Genes: Pseudomonas_E_iridis_S13_bc10__testmultiplegenomes.RAST.CDS.4239 or Pseudomonas_E_iridis_S13_bc10__testmultiplegenomes.RAST.CDS.5677

2. O3 acetyl L serine hydrogen sulfide 2 amino 2 carboxyethyltransferase, EC 2.5.1.47, 2.5.1.65
   H2S + O-Acetyl-L-serine -> Acetate + L-Cysteine  (cytosol_0)
   Genes: Pseudomonas_E_iridis_S13_bc10__testmultiplegenomes.RAST.CDS.266 or Pseudomonas_E_iridis_S13_bc10__testmultiplegenomes.RAST.CDS.3041

3. O3-Acetyl-L-serine acetate-lyase (adding hydrogen sulfide), EC 2.5.1.47, 2.5.1.48
   H2S2O3 + O-Acetyl-L-serine <-> Acetate + H+ + S-sulfocysteine  (cytosol_0)
   Genes: Pseudomonas_E_iridis_S13_bc10__testmultiplegenomes.RAST.CDS.266

4. L Cysteine hydrogen sulfide lyase deaminating pyruvate forming, EC 4.1.99.1, 4.4.1.1, 4.4.1.28
   H2O + L-Cysteine -> NH3 + Pyruvate + H+ + H2S  (cytosol_0)
   Genes: Pseudomonas_E_iridis_S13_bc10__testmultiplegenomes.RAST.CDS.1123 or Pseudomonas_E_iridis_S13_bc10__testmultiplegenomes.RAST.CDS.1122

5. D cysteine sulfide lyase deaminating pyruvate forming, EC 4.4.1.15
   H2O + D-Cysteine <-> NH3 + Pyruvate + H+ + H2S  (cytosol_0)
   Genes: Pseudomonas_E_iridis_S13_bc10__testmultiplegenomes.RAST.CDS.4240

6. O4 succinyl L homoserine hydrogen sulfide S 3 amino 3 carboxypropyltransferase, EC 2.5.1.-, 2.5.1.48
   H2S + O-Succinyl-L-homoserine -> Succinate + Homocysteine  (cytosol_0)
   Genes: Pseudomonas_E_iridis_S13_bc10__testmultiplegenomes.RAST.CDS.2515

7. O Succinyl L homoserine succinate lyase adding cysteine, EC 2.5.1.48, 4.2.99.9
   L-Cysteine + O-Succinyl-L-homoserine <-> Succinate + H+ + (2R)-2-azaniumyl-4-{[(2R)-2-azaniumyl-2-carboxylatoethyl]sulfanyl}butanoate  (cytosol_0)
   Genes: Pseudomonas_E_iridis_S13_bc10__testmultiplegenomes.RAST.CDS.2515

8. 5 Methyltetrahydropteroyltri L glutamate L homocysteine S methyltransferase, EC 2.1.1.14
   Homocysteine + 5-Methyltetrahydropteroyltri-L-glutamate <-> L-Methionine + Tetrahydropteroyltri-L-glutamate  (cytosol_0)
   Genes: Pseudomonas_E_iridis_S13_bc10__testmultiplegenomes.RAST.CDS.5745

9. ATP L methionine S adenosyltransferase, EC 2.5.1.6
   H2O + ATP + L-Methionine -> Phosphate + PPi + S-Adenosyl-L-methionine + H+  (cytosol_0)
   Genes: Pseudomonas_E_iridis_S13_bc10__testmultiplegenomes.RAST.CDS.4970

10. S adenosyl L methionine carboxy lyase 5 deoxy 5 adenosyl3 aminopropylmethylsulfonium forming, EC 4.1.1.50
   S-Adenosyl-L-methionine + H+ -> CO2 + S-Adenosylmethioninamine  (cytosol_0)
   Genes: Pseudomonas_E_iridis_S13_bc10__testmultiplegenomes.RAST.CDS.5148

11. S-Adenosylmethioninamine:putrescine 3-aminopropyltransferase, EC 2.5.1.16
   Putrescine + S-Adenosylmethioninamine -> H+ + 5-Methylthioadenosine + Spermidine  (cytosol_0)
   Genes: Pseudomonas_E_iridis_S13_bc10__testmultiplegenomes.RAST.CDS.2704 or Pseudomonas_E_iridis_S13_bc10__testmultiplegenomes.RAST.CDS.499

12. L-methionine:oxidized-thioredoxin S-oxidoreductase, EC 1.8.4.13, 1.8.4.14
   H2O + L-Methionine + trdox <-> L-Methionine S-oxide + trdrd  (cytosol_0)
   Genes: (Pseudomonas_E_iridis_S13_bc10__testmultiplegenomes.RAST.CDS.1945 or Pseudomonas_E_iridis_S13_bc10__testmultiplegenomes.RAST.CDS.4014) or Pseudomonas_E_iridis_S13_bc10__testmultiplegenomes.RAST.CDS.512

13. O acetyl L homoserine acetate lyase L homocysteine forming
   H2S2O3 + O-Acetyl-L-homoserine + trdrd -> Acetate + H+ + Sulfite + Homocysteine + trdox  (cytosol_0)
   Genes: Pseudomonas_E_iridis_S13_bc10__testmultiplegenomes.RAST.CDS.2515

14. 5-Methyltetrahydrofolate:L-homocysteine S-methyltransferase, EC 2.1.1.13
   Homocysteine + 5-Methyltetrahydrofolate <-> L-Methionine + Tetrahydrofolate  (cytosol_0)
   Genes: Pseudomonas_E_iridis_S13_bc10__testmultiplegenomes.RAST.CDS.1250

15. 2-keto-4-methylthiobutyrate transamination, EC 2.6.1.5, 2.6.1.57
   L-Glutamate + 4-methylthio 2-oxobutyrate <-> 2-Oxoglutarate + L-Methionine  (cytosol_0)
   Genes: Pseudomonas_E_iridis_S13_bc10__testmultiplegenomes.RAST.CDS.5695

16. L-Cysteine:2-oxoglutarate aminotransferase, EC 2.6.1.1, 2.6.1.3
   2-Oxoglutarate + L-Cysteine <-> L-Glutamate + Mercaptopyruvate  (cytosol_0)
   Genes: Pseudomonas_E_iridis_S13_bc10__testmultiplegenomes.RAST.CDS.1446 or Pseudomonas_E_iridis_S13_bc10__testmultiplegenomes.RAST.CDS.2660 or Pseudomonas_E_iridis_S13_bc10__testmultiplegenomes.RAST.CDS.681 or Pseudomonas_E_iridis_S13_bc10__testmultiplegenomes.RAST.CDS.4539 or Pseudomonas_E_iridis_S13_bc10__testmultiplegenomes.RAST.CDS.4610 or Pseudomonas_E_iridis_S13_bc10__testmultiplegenomes.RAST.CDS.4540 or Pseudomonas_E_iridis_S13_bc10__testmultiplegenomes.RAST.CDS.933 or Pseudomonas_E_iridis_S13_bc10__testmultiplegenomes.RAST.CDS.1178 or Pseudomonas_E_iridis_S13_bc10__testmultiplegenomes.RAST.CDS.2955

17. S-Adenosyl-L-homocysteine hydrolase, EC 3.3.1.1
   H2O + S-Adenosyl-homocysteine <-> Homocysteine + Adenosine  (cytosol_0)
   Genes: Pseudomonas_E_iridis_S13_bc10__testmultiplegenomes.RAST.CDS.4955

18. O acetyl L homoserine hydrogen sulfide S 3 amino 3 carboxypropyltransferase, EC 2.5.1.49, 4.2.99.10
   H2S + O-Acetyl-L-homoserine -> Acetate + Homocysteine  (cytosol_0)
   Genes: Pseudomonas_E_iridis_S13_bc10__testmultiplegenomes.RAST.CDS.2515

19. 5-Methylthio-5-deoxy-D-ribose-1-phosphate ketol-isomerase, EC 5.3.1.23
   methylthioribose-1-phosphate <-> methylthioribulose-1-phosphate  (cytosol_0)
   Genes: Pseudomonas_E_iridis_S13_bc10__testmultiplegenomes.RAST.CDS.414

20. S-Methyl-5-thio-D-ribulose-1-phosphate hydro-lyase, EC 4.2.1.109
   methylthioribulose-1-phosphate -> H2O + 2,3-diketo5-methylthio-1-phosphopentane  (cytosol_0)
   Genes: Pseudomonas_E_iridis_S13_bc10__testmultiplegenomes.RAST.CDS.2713

21. 5 methylthio 2 3 dioxopentyl phosphate phosphohydrolase isomerizing, EC 3.1.3.77
   H2O + 2,3-diketo5-methylthio-1-phosphopentane -> Phosphate + 1,2-dihydroxy-3-keto-5-methylthiopentene  (cytosol_0)
   Genes: Pseudomonas_E_iridis_S13_bc10__testmultiplegenomes.RAST.CDS.2710

22. 1 2 dihydroxy 5 methylthiopent 1 en 3 one oxygen oxidoreductase formate forming, EC 1.13.11.54
   O2 + 1,2-dihydroxy-3-keto-5-methylthiopentene -> Formate + 2 H+ + 4-methylthio 2-oxobutyrate  (cytosol_0)
   Genes: Pseudomonas_E_iridis_S13_bc10__testmultiplegenomes.RAST.CDS.2712 or Pseudomonas_E_iridis_S13_bc10__testmultiplegenomes.RAST.CDS.2711

23. 2 3 diketo 5 methylthiopentyl 1 phosphate keto enol isomerase, EC 3.1.3.77, 5.3.2.5
   2,3-diketo5-methylthio-1-phosphopentane <-> 2-Hydroxy-3-keto-5-methylthiopentenyl-1-phosphate  (cytosol_0)
   Genes: Pseudomonas_E_iridis_S13_bc10__testmultiplegenomes.RAST.CDS.2710

24. 2 hydroxy 5 methylthio 3 oxopent 1 enyl phosphate phosphohydrolase, EC 3.1.3.77, 3.1.3.87
   H2O + 2-Hydroxy-3-keto-5-methylthiopentenyl-1-phosphate -> Phosphate + 1,2-dihydroxy-3-keto-5-methylthiopentene  (cytosol_0)
   Genes: Pseudomonas_E_iridis_S13_bc10__testmultiplegenomes.RAST.CDS.2710

25. Acetyl-CoA:L-homoserine O-acetyltransferase, EC 2.3.1.31
   Acetyl-CoA + L-Homoserine -> CoA + O-Acetyl-L-homoserine  (cytosol_0)
   Genes: Pseudomonas_E_iridis_S13_bc10__testmultiplegenomes.RAST.CDS.4914

Genes: Pseudomonas_E_iridis_S13_bc10__testmultiplegenomes.RAST.CDS.4239, Pseudomonas_E_iridis_S13_bc10__testmultiplegenomes.RAST.CDS.5677, Pseudomonas_E_iridis_S13_bc10__testmultiplegenomes.RAST.CDS.266, Pseudomonas_E_iridis_S13_bc10__testmultiplegenomes.RAST.CDS.3041, Pseudomonas_E_iridis_S13_bc10__testmultiplegenomes.RAST.CDS.2713, Pseudomonas_E_iridis_S13_bc10__testmultiplegenomes.RAST.CDS.414, Pseudomonas_E_iridis_S13_bc10__testmultiplegenomes.RAST.CDS.2515, Pseudomonas_E_iridis_S13_bc10__testmultiplegenomes.RAST.CDS.5745, Pseudomonas_E_iridis_S13_bc10__testmultiplegenomes.RAST.CDS.1123, Pseudomonas_E_iridis_S13_bc10__testmultiplegenomes.RAST.CDS.1122, Pseudomonas_E_iridis_S13_bc10__testmultiplegenomes.RAST.CDS.4240, Pseudomonas_E_iridis_S13_bc10__testmultiplegenomes.RAST.CDS.4970, Pseudomonas_E_iridis_S13_bc10__testmultiplegenomes.RAST.CDS.1446, Pseudomonas_E_iridis_S13_bc10__testmultiplegenomes.RAST.CDS.2660, Pseudomonas_E_iridis_S13_bc10__testmultiplegenomes.RAST.CDS.681, Pseudomonas_E_iridis_S13_bc10__testmultiplegenomes.RAST.CDS.4539, Pseudomonas_E_iridis_S13_bc10__testmultiplegenomes.RAST.CDS.4610, Pseudomonas_E_iridis_S13_bc10__testmultiplegenomes.RAST.CDS.4540, Pseudomonas_E_iridis_S13_bc10__testmultiplegenomes.RAST.CDS.933, Pseudomonas_E_iridis_S13_bc10__testmultiplegenomes.RAST.CDS.1178, Pseudomonas_E_iridis_S13_bc10__testmultiplegenomes.RAST.CDS.2955, Pseudomonas_E_iridis_S13_bc10__testmultiplegenomes.RAST.CDS.1945, Pseudomonas_E_iridis_S13_bc10__testmultiplegenomes.RAST.CDS.4014, Pseudomonas_E_iridis_S13_bc10__testmultiplegenomes.RAST.CDS.512, Pseudomonas_E_iridis_S13_bc10__testmultiplegenomes.RAST.CDS.4914, Pseudomonas_E_iridis_S13_bc10__testmultiplegenomes.RAST.CDS.5695, Pseudomonas_E_iridis_S13_bc10__testmultiplegenomes.RAST.CDS.2712, Pseudomonas_E_iridis_S13_bc10__testmultiplegenomes.RAST.CDS.2711, Pseudomonas_E_iridis_S13_bc10__testmultiplegenomes.RAST.CDS.2710, Pseudomonas_E_iridis_S13_bc10__testmultiplegenomes.RAST.CDS.1250, Pseudomonas_E_iridis_S13_bc10__testmultiplegenomes.RAST.CDS.2704, Pseudomonas_E_iridis_S13_bc10__testmultiplegenomes.RAST.CDS.499, Pseudomonas_E_iridis_S13_bc10__testmultiplegenomes.RAST.CDS.4955, Pseudomonas_E_iridis_S13_bc10__testmultiplegenomes.RAST.CDS.5148